ModifiedShewyMR1_Mar2009 (benbowen/shewymodelfitness): Fatty Acid Synthesis
Organism: Shewanella oneidensis MR-1
25 reactions and 13 genes.

1. acetyl-CoA carboxylase (ACCOAC), EC 6.4.1.2
   Acetyl-CoA + ATP + Bicarbonate => ADP + H+ + Malonyl-CoA + Phosphate  (cytosol)
   Genes: SO0511 and SO0840

2. Malonyl-CoA-ACP transacylase (MCOATA), EC 2.3.1.39
   acyl carrier protein + Malonyl-CoA <=> Coenzyme A + Malonyl-[acyl-carrier protein]  (cytosol)
   Genes: SO2777

3. Acyl-[acyl-carrier-protein]:malonyl-[acyl-carrier-protein] C-acyltransferase (decarboxylating) (ACMAT1), EC 2.3.1.41
   Acetyl-ACP + H+ + Malonyl-[acyl-carrier protein] => acyl carrier protein + Acetoacetyl-ACP + CO2  (cytosol)
   Genes: (SO2774) or (SO3072)

4. Acetyl-CoA ACP transacylase (ACOATA), EC 2.3.1.38
   Acetyl-CoA + acyl carrier protein <=> Acetyl-ACP + Coenzyme A  (cytosol)
   Genes: (SO2778) or (SO1742) or (SO2901) or (SO2853)

5. Fatty acid biosynthesis (n-C12:0) (C120SN)
   Acetoacetyl-ACP + 14 H+ + 4 Malonyl-[acyl-carrier protein] + 10 Nicotinamide adenine dinucleotide phosphate - reduced => 4 acyl carrier protein + 4 CO2 + Dodecanoyl-ACP (n-C12:0ACP) + 5 H2O + 10 Nicotinamide adenine dinucleotide phosphate  (cytosol)
   Genes: (SO1856 and SO2774 and SO2776 and SO1800) or (SO3072 and SO2776 and SO1800 and SO1640) or (SO2774 and SO2776 and SO1800 and SO1640) or (SO1856 and SO3072 and SO2776 and SO1800)

6. 3-hydroxy-myristoyl-ACP synthesis (KAS16)
   Dodecanoyl-ACP (n-C12:0ACP) + 2 H+ + Malonyl-[acyl-carrier protein] + Nicotinamide adenine dinucleotide phosphate - reduced => (3R)-3-Hydroxytetradecanoyl-[acyl-carrier protein] + acyl carrier protein + CO2 + Nicotinamide adenine dinucleotide phosphate  (cytosol)
   Genes: (SO3072 and SO2776) or (SO2774 and SO2776)

7. Fatty acid biosynthesis (n-C14:0) (C140SN)
   Acetoacetyl-ACP + 17 H+ + 5 Malonyl-[acyl-carrier protein] + 12 Nicotinamide adenine dinucleotide phosphate - reduced => 5 acyl carrier protein + 5 CO2 + 6 H2O + Myristoyl-ACP (n-C14:0ACP) + 12 Nicotinamide adenine dinucleotide phosphate  (cytosol)
   Genes: (SO1856 and SO2774 and SO2776 and SO1800) or (SO2774 and SO2776 and SO1800 and SO1640) or (SO3072 and SO2776 and SO1800 and SO1640) or (SO1856 and SO3072 and SO2776 and SO1800)

8. Fatty acid biosynthesis (n-C16:0) (C160SN)
   Acetoacetyl-ACP + 20 H+ + 6 Malonyl-[acyl-carrier protein] + 14 Nicotinamide adenine dinucleotide phosphate - reduced => 6 acyl carrier protein + 6 CO2 + 7 H2O + 14 Nicotinamide adenine dinucleotide phosphate + Palmitoyl-ACP (n-C16:0ACP)  (cytosol)
   Genes: (SO1856 and SO3072 and SO2776 and SO1800) or (SO2774 and SO2776 and SO1800 and SO1640) or (SO1856 and SO2774 and SO2776 and SO1800) or (SO3072 and SO2776 and SO1800 and SO1640)

9. Fatty acid biosynthesis (n-C16:1) (C161SN)
   Acetoacetyl-ACP + 19 H+ + 6 Malonyl-[acyl-carrier protein] + 13 Nicotinamide adenine dinucleotide phosphate - reduced => 6 acyl carrier protein + 6 CO2 + 7 H2O + Hexadecenoyl-ACP (n-C16:1ACP) + 13 Nicotinamide adenine dinucleotide phosphate  (cytosol)
   Genes: SO1856 and SO3072 and SO2776 and SO1800 and SO1640

10. Fatty acid biosynthesis (n-C18:0) (C180SN)
   Acetoacetyl-ACP + 23 H+ + 7 Malonyl-[acyl-carrier protein] + 16 Nicotinamide adenine dinucleotide phosphate - reduced => 7 acyl carrier protein + 7 CO2 + 8 H2O + 16 Nicotinamide adenine dinucleotide phosphate + Octadecanoyl-ACP (n-C18:0ACP)  (cytosol)
   Genes: (SO1856 and SO3072 and SO2776 and SO1800) or (SO1856 and SO2774 and SO2776 and SO1800) or (SO3072 and SO2776 and SO1800 and SO1640) or (SO2774 and SO2776 and SO1800 and SO1640)

11. Fatty acid biosynthesis (n-C18:1) (C181SN)
   Acetoacetyl-ACP + 22 H+ + 7 Malonyl-[acyl-carrier protein] + 15 Nicotinamide adenine dinucleotide phosphate - reduced => 7 acyl carrier protein + 7 CO2 + 8 H2O + 15 Nicotinamide adenine dinucleotide phosphate + Octadecenoyl-ACP (n-C18:1ACP)  (cytosol)
   Genes: SO1856 and SO3072 and SO2774 and SO2776 and SO1800 and SO1640

12. b-ketoacyl synthetase (Iso-C13:0) (C130ISN), EC 2.3.1.41
   Iso-C7:0 ACP + 9 H+ + 3 Malonyl-[acyl-carrier protein] + 6 Nicotinamide adenine dinucleotide phosphate - reduced => 3 acyl carrier protein + 3 CO2 + Iso-C13:0 ACP + 3 H2O + 6 Nicotinamide adenine dinucleotide phosphate  (cytosol)
   Genes: (SO1856 and SO3072 and SO2776 and SO1800) or (SO1856 and SO2774 and SO2776 and SO1800) or (SO3072 and SO2776 and SO1800 and SO1640) or (SO2774 and SO2776 and SO1800 and SO1640)

13. b-ketoacyl synthetase (Iso-C14:0) (C140ISN), EC 2.3.1.41
   Iso-C6:0 ACP + 12 H+ + 4 Malonyl-[acyl-carrier protein] + 8 Nicotinamide adenine dinucleotide phosphate - reduced => 4 acyl carrier protein + 4 CO2 + Iso-C14:0 ACP + 4 H2O + 8 Nicotinamide adenine dinucleotide phosphate  (cytosol)
   Genes: (SO1856 and SO3072 and SO2776 and SO1800) or (SO1856 and SO2774 and SO2776 and SO1800) or (SO3072 and SO2776 and SO1800 and SO1640) or (SO2774 and SO2776 and SO1800 and SO1640)

14. b-ketoacyl synthetase (Iso-C15:0) (C150ISN), EC 2.3.1.41
   Iso-C7:0 ACP + 12 H+ + 4 Malonyl-[acyl-carrier protein] + 8 Nicotinamide adenine dinucleotide phosphate - reduced => 4 acyl carrier protein + 4 CO2 + iso-C15:0 ACP + 4 H2O + 8 Nicotinamide adenine dinucleotide phosphate  (cytosol)
   Genes: (SO1856 and SO3072 and SO2776 and SO1800) or (SO1856 and SO2774 and SO2776 and SO1800) or (SO3072 and SO2776 and SO1800 and SO1640) or (SO2774 and SO2776 and SO1800 and SO1640)

15. b-ketoacyl synthetase (C15:0) (C150SN), EC 2.3.1.41
   Fatty Acid (n-C5:0 ACP) + 15 H+ + 5 Malonyl-[acyl-carrier protein] + 10 Nicotinamide adenine dinucleotide phosphate - reduced => 5 acyl carrier protein + 5 CO2 + 5 H2O + 10 Nicotinamide adenine dinucleotide phosphate + pentadecanoyl-ACP (n-C15:0ACP)  (cytosol)
   Genes: (SO1856 and SO3072 and SO2776 and SO1800) or (SO1856 and SO2774 and SO2776 and SO1800) or (SO3072 and SO2776 and SO1800 and SO1640) or (SO2774 and SO2776 and SO1800 and SO1640)

16. Fatty acid biosynthesis (n-C15:1) (C151SN)
   17 H+ + 6 Malonyl-[acyl-carrier protein] + 11 Nicotinamide adenine dinucleotide phosphate - reduced + Propanoyl-CoA => 5 acyl carrier protein + 6 CO2 + Coenzyme A + 6 H2O + 11 Nicotinamide adenine dinucleotide phosphate + pentadecenoyl-ACP (C15:1ACP)  (cytosol)
   Genes: SO1856 and SO3072 and SO2774 and SO2776 and SO1800 and SO1640

17. b-ketoacyl synthetase (Iso-C16:0) (C160ISN), EC 2.3.1.41
   Iso-C6:0 ACP + 15 H+ + 5 Malonyl-[acyl-carrier protein] + 10 Nicotinamide adenine dinucleotide phosphate - reduced => 5 acyl carrier protein + 5 CO2 + Iso-C16:0 ACP + 5 H2O + 10 Nicotinamide adenine dinucleotide phosphate  (cytosol)
   Genes: (SO1856 and SO3072 and SO2776 and SO1800) or (SO1856 and SO2774 and SO2776 and SO1800) or (SO3072 and SO2776 and SO1800 and SO1640) or (SO2774 and SO2776 and SO1800 and SO1640)

18. b-ketoacyl synthetase (Iso-C17:0) (C170ISN), EC 2.3.1.41
   Iso-C7:0 ACP + 15 H+ + 5 Malonyl-[acyl-carrier protein] + 10 Nicotinamide adenine dinucleotide phosphate - reduced => 5 acyl carrier protein + 5 CO2 + Iso-C17:0 ACP + 5 H2O + 10 Nicotinamide adenine dinucleotide phosphate  (cytosol)
   Genes: (SO1856 and SO3072 and SO2776 and SO1800) or (SO1856 and SO2774 and SO2776 and SO1800) or (SO3072 and SO2776 and SO1800 and SO1640) or (SO2774 and SO2776 and SO1800 and SO1640)

19. b-ketoacyl synthetase (C17:0) (C170SN), EC 2.3.1.41
   Fatty Acid (n-C5:0 ACP) + 18 H+ + 6 Malonyl-[acyl-carrier protein] + 12 Nicotinamide adenine dinucleotide phosphate - reduced => 6 acyl carrier protein + 6 CO2 + 6 H2O + heptadecanoyl-ACP (n-C17:0ACP) + 12 Nicotinamide adenine dinucleotide phosphate  (cytosol)
   Genes: (SO1856 and SO3072 and SO2776 and SO1800) or (SO1856 and SO2774 and SO2776 and SO1800) or (SO3072 and SO2776 and SO1800 and SO1640) or (SO2774 and SO2776 and SO1800 and SO1640)

20. b-ketoacyl synthetase (C17:1) (C171SN), EC 2.3.1.41
   20 H+ + 7 Malonyl-[acyl-carrier protein] + 13 Nicotinamide adenine dinucleotide phosphate - reduced + Propanoyl-CoA => 6 acyl carrier protein + 7 CO2 + Coenzyme A + 7 H2O + heptadecenoyl ACP (C17:1ACP) + 13 Nicotinamide adenine dinucleotide phosphate  (cytosol)
   Genes: SO1856 and SO3072 and SO2774 and SO2776 and SO1800 and SO1640

21. Fatty acid biosynthesis (n-C5:0) (C50SN)
   3 H+ + Malonyl-[acyl-carrier protein] + 2 Nicotinamide adenine dinucleotide phosphate - reduced + Propanoyl-CoA => CO2 + Coenzyme A + Fatty Acid (n-C5:0 ACP) + H2O + 2 Nicotinamide adenine dinucleotide phosphate  (cytosol)
   Genes: (SO1856 and SO2776 and SO2778 and SO1800) or (SO1856 and SO2776 and SO2901 and SO1800) or (SO1856 and SO2776 and SO1742 and SO1800) or (SO1856 and SO2776 and SO2853 and SO1800) or (SO2776 and SO2778 and SO1800 and SO1640) or (SO2776 and SO2901 and SO1800 and SO1640) or (SO2776 and SO1742 and SO1800 and SO1640) or (SO2776 and SO2853 and SO1800 and SO1640)

22. b-ketoacyl synthetase (Iso-C6:0) (C60ISN), EC 2.3.1.41
   3 H+ + Isobutyryl-CoA + Malonyl-[acyl-carrier protein] + 2 Nicotinamide adenine dinucleotide phosphate - reduced => CO2 + Coenzyme A + Iso-C6:0 ACP + H2O + 2 Nicotinamide adenine dinucleotide phosphate  (cytosol)
   Genes: (SO1856 and SO2776 and SO2778 and SO1800) or (SO1856 and SO2776 and SO2901 and SO1800) or (SO1856 and SO2776 and SO1742 and SO1800) or (SO1856 and SO2776 and SO2853 and SO1800) or (SO2776 and SO2778 and SO1800 and SO1640) or (SO2776 and SO2901 and SO1800 and SO1640) or (SO2776 and SO1742 and SO1800 and SO1640) or (SO2776 and SO2853 and SO1800 and SO1640)

23. b-ketoacyl synthetase (Iso-C7:0) (C70ISN), EC 2.3.1.41
   3 H+ + Isovaleryl-CoA + Malonyl-[acyl-carrier protein] + 2 Nicotinamide adenine dinucleotide phosphate - reduced => CO2 + Coenzyme A + Iso-C7:0 ACP + H2O + 2 Nicotinamide adenine dinucleotide phosphate  (cytosol)
   Genes: (SO1856 and SO2776 and SO2778 and SO1800) or (SO1856 and SO2776 and SO1742 and SO1800) or (SO1856 and SO2776 and SO2901 and SO1800) or (SO1856 and SO2776 and SO2853 and SO1800) or (SO2776 and SO2778 and SO1800 and SO1640) or (SO2776 and SO2901 and SO1800 and SO1640) or (SO2776 and SO1742 and SO1800 and SO1640) or (SO2776 and SO2853 and SO1800 and SO1640)

24. b-ketoacyl synthase (KAS15), EC 2.3.1.180
   Acetyl-CoA + H+ + Malonyl-[acyl-carrier protein] => Acetoacetyl-ACP + CO2 + Coenzyme A  (cytosol)
   Genes: (SO2778) or (SO2901) or (SO1742) or (SO2853)

25. Malonyl-ACP decarboxylase (MACPD), EC 2.3.1, 4.1.1.87
   H+ + Malonyl-[acyl-carrier protein] => Acetyl-ACP + CO2  (cytosol)
   Genes: SO3072

Genes: SO0511, SO0840, SO2774, SO3072, SO2778, SO1742, SO2901, SO2853, SO1856, SO2776, SO1800, SO1640, SO2777